Glutathione metabolism in Lactobacillus taiwanensis
Subsystem of Lactobacillus taiwanensis strain 103j (Tjmoutinho/Lactobacillus), a genome-scale metabolic model of Lactobacillus taiwanensis. It holds 3 reactions and 3 genes.
The model file names no subsystems; reactions are grouped by the subsystem or pathway that their identifiers have in BiGG, VMH, KEGG or MetaCyc, so a group may be only a fragment of its pathway.

- H2O + Cys-Gly <=> Glycine + L-Cysteine in the cytosol. L-cysteinylglycine dipeptidase (EC 3.4.11.1, 3.4.11.2, 3.4.11.23), encoded by 508451_._27_._peg_._156 or 508451_._27_._peg_._256.
- L-Glutamate + Cys-Gly => H2O + GSH in the cytosol. glutathione gamma-glutamylaminopeptidase (EC 2.3.2.2, 3.4.19.13), no gene assigned.
- 2 GSH + H2S2O3 <=> H+ + Sulfite + Oxidized glutathione + H2S in the cytosol. Thiosulfate:thiol sulfurtransferase (EC 2.8.1.3), encoded by 508451_._27_._peg_._1639.